# Metabolic pathways - Antennarius striatus (striated frogfish) (part 3 of 13)
KEGG pathway astr01100
Organism: Antennarius striatus (striated frogfish) (Eukaryotes > Animals > Fishes > other Teleostei)
Projected from a reference pathway through KEGG orthologs, so not all of it need apply to this organism.

N-glycan biosynthesis, complex type (module M00075, complete in this genome)
8. Core fucose <=> (Gal)2 (GlcNAc)4 (LFuc)1 (Man)3 (Asn)1. 2 UDP-D-galactose + Core fucose <=> 2 UDP + G00017 (R05989, EC 2.4.1.38). Catalysed by beta-1,4-galactosyltransferase 1: 137587630, b4galt1l (137602334); beta-1,4-galactosyltransferase 2: b4galt2 (137612509); beta-1,4-galactosyltransferase 3: b4galt3 (137589027), si:dkey-199f5.8 (137601646).
9. (Gal)2 (GlcNAc)4 (LFuc)1 (Man)3 (Asn)1 <=> DS 3. 2 CMP-N-acetylneuraminate + G00017 <=> 2 CMP + DS 3 (R05990, EC 2.4.3.1). Catalysed by beta-galactoside alpha-2,6-sialyltransferase (sialyltransferase 1): st6gal1 (137605947).

Adenine ribonucleotide degradation, AMP => Urate (module M00958, complete in this genome)
1. AMP <=> IMP. AMP + H2O <=> IMP + Ammonia (R00181, EC 3.5.4.6). Catalysed by AMP deaminase: ampd1 (137588304), ampd3b (137593587), 137595051, ampd3a (137595680), ampd2b (137613796).
2. IMP <=> Inosine. IMP + H2O <=> Inosine + Orthophosphate (R01126, EC 3.1.3.5). Catalysed by 5'-nucleotidase: 137588669, 137594334, nt5c2b (137599962), nt5c2a (137603812), nt5c1aa (137607874), nt5c2l1 (137608517), nt5c1ab (137611188), 137613109; 5'-nucleotidase: nt5e (137613631).
3. From the substrate of step 1: AMP <=> Adenosine. AMP + H2O <=> Adenosine + Orthophosphate (R00183, EC 3.1.3.5). Catalysed by 5'-nucleotidase: 137588669, 137594334, nt5c2b, nt5c2a, nt5c1aa, nt5c2l1, nt5c1ab, 137613109; 5'-nucleotidase: nt5e.
4. Adenosine <=> Inosine. Adenosine + H2O <=> Inosine + Ammonia (R01560, EC 3.5.4.4). Catalysed by adenosine deaminase: ada (137605515); purine-nucleoside/S-methyl-5'-thioadenosine phosphorylase / adenosine deaminase: lacc1; adenosine deaminase CECR1: ada2b (137589370), ada2a (137593639).
5. Inosine <=> Hypoxanthine. Inosine + Orthophosphate <=> Hypoxanthine + alpha-D-Ribose 1-phosphate (R01863, EC 2.4.2.1). Catalysed by purine-nucleoside phosphorylase: pnp5a (137590984), pnp6 (137593730), pnp4a (137595404), pnp4b (137600959), 137612012, 137612427; purine-nucleoside/S-methyl-5'-thioadenosine phosphorylase / adenosine deaminase: lacc1.
6. Hypoxanthine <=> Xanthine. Hypoxanthine + NAD+ + H2O <=> Xanthine + NADH + H+ (R01768, EC 1.17.1.4). Catalysed by xanthine dehydrogenase/oxidase: xdh (137591361). Alternatively: Hypoxanthine + Oxygen + H2O <=> Xanthine + Hydrogen peroxide (R01769, EC 1.17.3.2). Catalysed by xanthine dehydrogenase/oxidase: xdh.
7. Xanthine <=> Urate. Xanthine + NAD+ + H2O <=> Urate + NADH + H+ (R02103, EC 1.17.1.4). Catalysed by xanthine dehydrogenase/oxidase: xdh. Alternatively: Xanthine + H2O + Oxygen <=> Urate + Hydrogen peroxide (R02107, EC 1.17.3.2). Catalysed by xanthine dehydrogenase/oxidase: xdh.

Deoxyribonucleotide biosynthesis, ADP/GDP/CDP/UDP => dATP/dGTP/dCTP/dUTP (module M00053, complete in this genome)
1. ADP <=> dADP. dADP + Thioredoxin disulfide + H2O <=> Thioredoxin + ADP (R02017, EC 1.17.4.1). Catalysed by ribonucleoside-diphosphate reductase subunit M1: 137596545, 137606148; ribonucleoside-diphosphate reductase subunit M2: rrm2b (137607366), 137613498, 137613666.
2. dADP <=> dATP. ATP + dADP <=> ADP + dATP (R01137, EC 2.7.4.6). Catalysed by nucleoside-diphosphate kinase: 137588794, nme7 (137599508), nme3 (137609133), 137609842, nme4 (137610179), nme6 (137613390); adenylate/nucleoside-diphosphate kinase: ak9 (137613878).
3. New starting compound: GDP <=> dGDP. dGDP + Thioredoxin disulfide + H2O <=> GDP + Thioredoxin (R02019, EC 1.17.4.1). Catalysed by ribonucleoside-diphosphate reductase subunit M1: 137596545, 137606148; ribonucleoside-diphosphate reductase subunit M2: rrm2b, 137613498, 137613666.
4. dGDP <=> dGTP. ATP + dGDP <=> ADP + dGTP (R01857, EC 2.7.4.6). Catalysed by nucleoside-diphosphate kinase: 137588794, nme7, nme3, 137609842, nme4, nme6; adenylate/nucleoside-diphosphate kinase: ak9.
5. New starting compound: CDP <=> dCDP. dCDP + Thioredoxin disulfide + H2O <=> Thioredoxin + CDP (R02024, EC 1.17.4.1). Catalysed by ribonucleoside-diphosphate reductase subunit M1: 137596545, 137606148; ribonucleoside-diphosphate reductase subunit M2: rrm2b, 137613498, 137613666.
6. dCDP <=> dCTP. ATP + dCDP <=> ADP + dCTP (R02326, EC 2.7.4.6). Catalysed by nucleoside-diphosphate kinase: 137588794, nme7, nme3, 137609842, nme4, nme6; adenylate/nucleoside-diphosphate kinase: ak9.
7. New starting compound: UDP <=> dUDP. dUDP + Thioredoxin disulfide + H2O <=> Thioredoxin + UDP (R02018, EC 1.17.4.1). Catalysed by ribonucleoside-diphosphate reductase subunit M1: 137596545, 137606148; ribonucleoside-diphosphate reductase subunit M2: rrm2b, 137613498, 137613666.
8. dUDP <=> dUTP. ATP + dUDP <=> ADP + dUTP (R02331, EC 2.7.4.6). Catalysed by nucleoside-diphosphate kinase: 137588794, nme7, nme3, 137609842, nme4, nme6; adenylate/nucleoside-diphosphate kinase: ak9.

Heparan sulfate degradation (module M00078, complete in this genome)
1. Heparan sulfate <=> (GlcA)2 (GlcN)1 (GlcNAc)1 (LIdoA)1 (S)4. Heparan sulfate + H2O <=> Heparan sulfate + G13034 (R07811, EC 3.2.1.166, 3.2.1.-). Catalysed by heparanase: hpse (137608260); heparanase 2: hpse2 (137604271).
2. (GlcA)2 (GlcN)1 (GlcNAc)1 (LIdoA)1 (S)4 <=> (GlcA)2 (GlcN)1 (GlcNAc)1 (LIdoA)1 (S)3. G13034 + H2O <=> G13035 + Sulfate (R07812, EC 3.1.6.13). Catalysed by iduronate 2-sulfatase: 137602538, 137602574.
3. (GlcA)2 (GlcN)1 (GlcNAc)1 (LIdoA)1 (S)3 <=> (GlcA)2 (GlcN)1 (GlcNAc)1 (S)3. G13035 + H2O <=> G13036 + L-Iduronic acid (R07813, EC 3.2.1.76). Catalysed by L-iduronidase: idua (137592934).
4. (GlcA)2 (GlcN)1 (GlcNAc)1 (S)3 <=> (GlcA)2 (GlcN)1 (GlcNAc)1 (S)2. G13036 + H2O <=> G13037 + Sulfate (R07814, EC 3.10.1.1). Catalysed by N-sulfoglucosamine sulfohydrolase: sgsh (137600738).
5. (GlcA)2 (GlcN)1 (GlcNAc)1 (S)2 <=> (GlcA)2 (GlcNAc)2 (S)2. Acetyl-CoA + G13037 <=> CoA + G13038 (R07815, EC 2.3.1.78). Catalysed by heparan-alpha-glucosaminide N-acetyltransferase: hgsnat (137599732), si:dkey-192p21.6 (137603362).
6. (GlcA)2 (GlcNAc)2 (S)2 <=> (GlcA)2 (GlcNAc)1 (S)2. G13038 + H2O <=> G13039 + N-Acetyl-D-glucosamine (R07816, EC 3.2.1.50). Catalysed by alpha-N-acetylglucosaminidase: naglu (137588924).
7. (GlcA)2 (GlcNAc)1 (S)2 <=> (GlcA)2 (GlcNAc)1 (S)1. Reaction R07817. No gene is listed for this step.
8. (GlcA)2 (GlcNAc)1 (S)1 <=> (GlcA)1 (GlcNAc)1 (S)1. G13040 + H2O <=> G09660 + D-Glucuronate (R07818, EC 3.2.1.31). Catalysed by beta-glucuronidase: gusb.
9. (GlcA)1 (GlcNAc)1 (S)1 <=> (GlcA)1 (GlcNAc)1. G09660 + H2O <=> G02632 + Sulfate (R07819, EC 3.1.6.14). Catalysed by N-acetylglucosamine-6-sulfatase: gnsa (137589158), gnsb (137608767).

beta-Oxidation, peroxisome, VLCFA (module M00861, complete in this genome)
1. (6Z,9Z,12Z,15Z,18Z,21Z)-Tetracosahexaenoyl-CoA => (2E,6Z,9Z,12Z,15Z,18Z,21Z)-Tetracosaheptaenoyl-CoA. (6Z,9Z,12Z,15Z,18Z,21Z)-Tetracosahexaenoyl-CoA + Oxygen <=> (2E,6Z,9Z,12Z,15Z,18Z,21Z)-Tetracosaheptaenoyl-CoA + Hydrogen peroxide (R07934, EC 1.3.3.6). Catalysed by acyl-CoA oxidase: acox3, acox1.
2. (2E,6Z,9Z,12Z,15Z,18Z,21Z)-Tetracosaheptaenoyl-CoA => (3R,6Z,9Z,12Z,15Z,18Z,21Z)-3-Hydroxytetracosahexaenoyl-CoA. (3R,6Z,9Z,12Z,15Z,18Z,21Z)-3-Hydroxytetracosahexaenoyl-CoA <=> (2E,6Z,9Z,12Z,15Z,18Z,21Z)-Tetracosaheptaenoyl-CoA + H2O (R07935, EC 4.2.1.119). Catalysed by (3R)-3-hydroxyacyl-CoA dehydrogenase / 3a,7a,12a-trihydroxy-5b-cholest-24-enoyl-CoA hydratase / enoyl-CoA hydratase 2: hsd17b4 (137592781).
3. (3R,6Z,9Z,12Z,15Z,18Z,21Z)-3-Hydroxytetracosahexaenoyl-CoA => (6Z,9Z,12Z,15Z,18Z,21Z)-3-Oxotetracosahexaenoyl-CoA. (3R,6Z,9Z,12Z,15Z,18Z,21Z)-3-Hydroxytetracosahexaenoyl-CoA + NAD+ <=> (6Z,9Z,12Z,15Z,18Z,21Z)-3-Oxotetracosahexaenoyl-CoA + NADH + H+ (R07936, EC 1.1.1.-). Catalysed by (3R)-3-hydroxyacyl-CoA dehydrogenase / 3a,7a,12a-trihydroxy-5b-cholest-24-enoyl-CoA hydratase / enoyl-CoA hydratase 2: hsd17b4.
4. (6Z,9Z,12Z,15Z,18Z,21Z)-3-Oxotetracosahexaenoyl-CoA => (4Z,7Z,10Z,13Z,16Z,19Z)-Docosahexaenoyl-CoA. (4Z,7Z,10Z,13Z,16Z,19Z)-Docosahexaenoyl-CoA + Acetyl-CoA <=> CoA + (6Z,9Z,12Z,15Z,18Z,21Z)-3-Oxotetracosahexaenoyl-CoA (R07937, EC 2.3.1.16, 2.3.1.176). Catalysed by acetyl-CoA acyltransferase 1: acaa1; sterol carrier protein 2: scp2a (137612111).
5. New starting compound: (6Z,9Z,12Z,15Z,18Z)-Tetracosapentaenoyl-CoA => (2E,6Z,9Z,12Z,15Z,18Z)-Tetracosahexaenoyl-CoA. (6Z,9Z,12Z,15Z,18Z)-Tetracosapentaenoyl-CoA + Oxygen <=> (2E,6Z,9Z,12Z,15Z,18Z)-Tetracosahexaenoyl-CoA + Hydrogen peroxide (R07950, EC 1.3.3.6). Catalysed by acyl-CoA oxidase: acox3, acox1.
6. (2E,6Z,9Z,12Z,15Z,18Z)-Tetracosahexaenoyl-CoA => (3R,6Z,9Z,12Z,15Z,18Z)-3-Hydroxytetracosapentaenoyl-CoA. (3R,6Z,9Z,12Z,15Z,18Z)-3-Hydroxytetracosapentaenoyl-CoA <=> (2E,6Z,9Z,12Z,15Z,18Z)-Tetracosahexaenoyl-CoA + H2O (R07951, EC 4.2.1.119). Catalysed by (3R)-3-hydroxyacyl-CoA dehydrogenase / 3a,7a,12a-trihydroxy-5b-cholest-24-enoyl-CoA hydratase / enoyl-CoA hydratase 2: hsd17b4.
7. (3R,6Z,9Z,12Z,15Z,18Z)-3-Hydroxytetracosapentaenoyl-CoA => (6Z,9Z,12Z,15Z,18Z)-3-Oxotetracosapentaenoyl-CoA. (3R,6Z,9Z,12Z,15Z,18Z)-3-Hydroxytetracosapentaenoyl-CoA + NAD+ <=> (6Z,9Z,12Z,15Z,18Z)-3-Oxotetracosapentaenoyl-CoA + NADH + H+ (R07952, EC 1.1.1.-). Catalysed by (3R)-3-hydroxyacyl-CoA dehydrogenase / 3a,7a,12a-trihydroxy-5b-cholest-24-enoyl-CoA hydratase / enoyl-CoA hydratase 2: hsd17b4.
8. (6Z,9Z,12Z,15Z,18Z)-3-Oxotetracosapentaenoyl-CoA => (4Z,7Z,10Z,13Z,16Z)-Docosapentaenoyl-CoA. (4Z,7Z,10Z,13Z,16Z)-Docosapentaenoyl-CoA + Acetyl-CoA <=> CoA + (6Z,9Z,12Z,15Z,18Z)-3-Oxotetracosapentaenoyl-CoA (R07953, EC 2.3.1.16, 2.3.1.176). Catalysed by acetyl-CoA acyltransferase 1: acaa1; sterol carrier protein 2: scp2a.

NAD biosynthesis, tryptophan => quinolinate => NAD (module M00912, complete in this genome)
1. L-Tryptophan <=> L-Formylkynurenine. L-Tryptophan + Oxygen <=> L-Formylkynurenine (R00678, EC 1.13.11.11, 1.13.11.52). Catalysed by tryptophan 2,3-dioxygenase: tdo2a (137602990); indoleamine 2,3-dioxygenase: 137592567, 137592645, 137592729, 137604237.
2. L-Formylkynurenine <=> L-Kynurenine. L-Formylkynurenine + H2O <=> Formate + L-Kynurenine (R01959, EC 3.5.1.9). Catalysed by arylformamidase: afmid (137599729).
3. L-Kynurenine <=> 3-Hydroxy-L-kynurenine. L-Kynurenine + Oxygen + NADPH + H+ <=> 3-Hydroxy-L-kynurenine + NADP+ + H2O (R01960, EC 1.14.13.9). Catalysed by kynurenine 3-monooxygenase: kmo (137603285).
4. 3-Hydroxy-L-kynurenine <=> 3-Hydroxyanthranilate. 3-Hydroxy-L-kynurenine + H2O <=> 3-Hydroxyanthranilate + L-Alanine (R02668, EC 3.7.1.3). Catalysed by kynureninase: kynu (137591561).
5. 3-Hydroxyanthranilate <=> 2-Amino-3-carboxymuconate semialdehyde. 3-Hydroxyanthranilate + Oxygen <=> 2-Amino-3-carboxymuconate semialdehyde (R02665, EC 1.13.11.6). Catalysed by 3-hydroxyanthranilate 3,4-dioxygenase: haao (137603681).
6. 2-Amino-3-carboxymuconate semialdehyde <=> Quinolinate. Quinolinate + H2O <=> 2-Amino-3-carboxymuconate semialdehyde (R04293). Non-enzymatic.
7. Quinolinate <=> Nicotinate D-ribonucleotide. Nicotinate D-ribonucleotide + Diphosphate + CO2 <=> Quinolinate + 5-Phospho-alpha-D-ribose 1-diphosphate (R03348, EC 2.4.2.19). Catalysed by nicotinate-nucleotide pyrophosphorylase (carboxylating): 137600073.
8. Nicotinate D-ribonucleotide <=> Deamino-NAD+. ATP + Nicotinate D-ribonucleotide <=> Diphosphate + Deamino-NAD+ (R03005, EC 2.7.7.1, 2.7.7.18). Catalysed by nicotinamide mononucleotide adenylyltransferase: nmnat1 (137588608), nmnat3 (137612085), nmnat2 (137612894).
9. Deamino-NAD+ <=> NAD+. ATP + Deamino-NAD+ + L-Glutamine + H2O <=> AMP + Diphosphate + NAD+ + L-Glutamate (R00257, EC 6.3.5.1). Catalysed by NAD+ synthase (glutamine-hydrolysing): 137600061.

Ubiquinone biosynthesis, eukaryotes, 4-hydroxybenzoate + polyprenyl-PP => ubiquinone (module M00128, complete in this genome)
1. 4-Hydroxybenzoate + all-trans-Polyprenyl diphosphate <=> 4-Hydroxy-3-polyprenylbenzoate. all-trans-Polyprenyl diphosphate + 4-Hydroxybenzoate <=> 4-Hydroxy-3-polyprenylbenzoate + Diphosphate (R05000, EC 2.5.1.39). Catalysed by 4-hydroxybenzoate polyprenyltransferase: coq2 (137592942).
2. 4-Hydroxy-3-polyprenylbenzoate <=> 3,4-Dihydroxy-5-polyprenylbenzoate. 4-Hydroxy-3-polyprenylbenzoate + 2 Reduced [2Fe-2S] ferredoxin + Oxygen + 2 H+ <=> 3,4-Dihydroxy-5-polyprenylbenzoate + 2 Oxidized [2Fe-2S] ferredoxin + H2O (R08770, EC 1.14.15.45). Catalysed by 4-hydroxy-3-polyprenylbenzoate 5-hydroxylase / 2-methoxy-6-polyprenylphenol 4-hydroxylase: coq6 (137611434).
3. 3,4-Dihydroxy-5-polyprenylbenzoate <=> 3-Methoxy-4-hydroxy-5-polyprenylbenzoate. 3,4-Dihydroxy-5-polyprenylbenzoate + S-Adenosyl-L-methionine <=> 3-Methoxy-4-hydroxy-5-polyprenylbenzoate + S-Adenosyl-L-homocysteine (R08771, EC 2.1.1.114). Catalysed by polyprenyldihydroxybenzoate methyltransferase / 3-demethylubiquinol 3-O-methyltransferase: coq3 (137609939).
4. 3-Methoxy-4-hydroxy-5-polyprenylbenzoate <=> 2-Polyprenyl-6-methoxyphenol. 3-Methoxy-4-hydroxy-5-polyprenylbenzoate <=> 2-Polyprenyl-6-methoxyphenol + CO2 (R08772, EC 4.1.1.130). Catalysed by 4-hydroxy-3-methoxy-5-polyprenylbenzoate decarboxylase: coq4 (137608894).
5. 2-Polyprenyl-6-methoxyphenol <=> 2-Methoxy-6-all-trans-polyprenyl-1,4-benzoquinol. 2-Polyprenyl-6-methoxyphenol + 2 Reduced [2Fe-2S] ferredoxin + Oxygen + 2 H+ <=> 2-Methoxy-6-all-trans-polyprenyl-1,4-benzoquinol + 2 Oxidized [2Fe-2S] ferredoxin + H2O (R13426, EC 1.14.15.46). Catalysed by 4-hydroxy-3-polyprenylbenzoate 5-hydroxylase / 2-methoxy-6-polyprenylphenol 4-hydroxylase: coq6.
6. 2-Methoxy-6-all-trans-polyprenyl-1,4-benzoquinol <=> 5-Methoxy-2-methyl-3-(all-trans-polyprenyl)benzene-1,4-diol. S-Adenosyl-L-methionine + 2-Methoxy-6-all-trans-polyprenyl-1,4-benzoquinol <=> S-Adenosyl-L-homocysteine + 5-Methoxy-2-methyl-3-(all-trans-polyprenyl)benzene-1,4-diol (R09737, EC 2.1.1.201). Catalysed by 2-methoxy-6-polyprenyl-1,4-benzoquinol methylase: coq5 (137593217).
7. 5-Methoxy-2-methyl-3-(all-trans-polyprenyl)benzene-1,4-diol => 2-Polyprenyl-3-methyl-6-methoxy-1,4-benzoquinone. Reaction R13456. No gene is listed for this step.
8. 2-Polyprenyl-3-methyl-6-methoxy-1,4-benzoquinone <=> 2-Polyprenyl-3-methyl-5-hydroxy-6-methoxy-1,4-benzoquinone. 2-Polyprenyl-3-methyl-6-methoxy-1,4-benzoquinone + NADH + Oxygen <=> 2-Polyprenyl-3-methyl-5-hydroxy-6-methoxy-1,4-benzoquinone + NAD+ + H2O (R13408, EC 1.14.13.253). Catalysed by 3-demethoxyubiquinone 3-hydroxylase (NADH): coq7 (137600452).
9. 2-Polyprenyl-3-methyl-5-hydroxy-6-methoxy-1,4-benzoquinone <=> Ubiquinone. 2-Polyprenyl-3-methyl-5-hydroxy-6-methoxy-1,4-benzoquinone + S-Adenosyl-L-methionine <=> Ubiquinone + S-Adenosyl-L-homocysteine (R08781, EC 2.1.1.64). Catalysed by polyprenyldihydroxybenzoate methyltransferase / 3-demethylubiquinol 3-O-methyltransferase: coq3.

Tryptophan metabolism, tryptophan => kynurenine => 2-aminomuconate (module M00038, complete in this genome)
1. L-Tryptophan <=> L-Formylkynurenine. Reaction R00678 (tdo2a, 137592567, 137592645, 137592729, 137604237), as in step 1 of module M00912.
2. L-Formylkynurenine <=> L-Kynurenine. Reaction R01959 (afmid), as in step 2 of module M00912.
3. L-Kynurenine <=> 3-Hydroxy-L-kynurenine. Reaction R01960 (kmo), as in step 3 of module M00912.
4. 3-Hydroxy-L-kynurenine <=> 3-Hydroxyanthranilate. Reaction R02668 (kynu), as in step 4 of module M00912.
5. 3-Hydroxyanthranilate <=> 2-Amino-3-carboxymuconate semialdehyde. Reaction R02665 (haao), as in step 5 of module M00912.
6. 2-Amino-3-carboxymuconate semialdehyde <=> 2-Aminomuconate semialdehyde. 2-Amino-3-carboxymuconate semialdehyde <=> 2-Aminomuconate semialdehyde + CO2 (R04323, EC 4.1.1.45). Catalysed by aminocarboxymuconate-semialdehyde decarboxylase: acmsd (137605449).
7. 2-Aminomuconate semialdehyde <=> 2-Aminomuconate. 2-Aminomuconate semialdehyde + NAD+ + H2O <=> 2-Aminomuconate + H+ + NADH (R03889, EC 1.2.1.32). Catalysed by aminomuconate-semialdehyde dehydrogenase: aldh8a1 (137613052).

C5 isoprenoid biosynthesis, mevalonate pathway (module M00095, complete in this genome)
1. Acetyl-CoA <=> Acetoacetyl-CoA. Reaction R00238 (acat1, acat2, acaa2, hadhb, acaa1), as in step 28 of module M00087.
2. Acetoacetyl-CoA + Acetyl-CoA <=> (S)-3-Hydroxy-3-methylglutaryl-CoA. (S)-3-Hydroxy-3-methylglutaryl-CoA + CoA <=> Acetyl-CoA + H2O + Acetoacetyl-CoA (R01978, EC 2.3.3.10). Catalysed by hydroxymethylglutaryl-CoA synthase: hmgcs1 (137608408).
3. (S)-3-Hydroxy-3-methylglutaryl-CoA <=> (R)-Mevalonate. (R)-Mevalonate + CoA + 2 NADP+ <=> (S)-3-Hydroxy-3-methylglutaryl-CoA + 2 NADPH + 2 H+ (R02082, EC 1.1.1.34). Catalysed by hydroxymethylglutaryl-CoA reductase (NADPH): 137592466, 137608559.
4. (R)-Mevalonate <=> (R)-5-Phosphomevalonate. ATP + (R)-Mevalonate <=> ADP + (R)-5-Phosphomevalonate (R02245, EC 2.7.1.36). Catalysed by mevalonate kinase: mvk (137592429).
5. (R)-5-Phosphomevalonate <=> (R)-5-Diphosphomevalonate. ATP + (R)-5-Phosphomevalonate <=> ADP + (R)-5-Diphosphomevalonate (R03245, EC 2.7.4.2). Catalysed by phosphomevalonate kinase: 137600965.
6. (R)-5-Diphosphomevalonate <=> Isopentenyl diphosphate. ATP + (R)-5-Diphosphomevalonate <=> ADP + Orthophosphate + Isopentenyl diphosphate + CO2 (R01121, EC 4.1.1.33). Catalysed by diphosphomevalonate decarboxylase: mvda (137596926).
7. Isopentenyl diphosphate <=> Dimethylallyl diphosphate (R01123, EC 5.3.3.2). Catalysed by isopentenyl-diphosphate Delta-isomerase: idi1 (137614208).

Purine degradation, xanthine => urea (module M00546, complete in this genome)
1. Xanthine <=> Urate. Reaction R02103 (xdh), as in step 7 of module M00958. Alternatively: Reaction R02107 (xdh), as in step 7 of module M00958.
2. Urate <=> 5-Hydroxyisourate. Urate + Oxygen + H2O <=> 5-Hydroxyisourate + Hydrogen peroxide (R02106, EC 1.7.3.3). Catalysed by urate oxidase: uox (137599486).
3. 5-Hydroxyisourate <=> 5-Hydroxy-2-oxo-4-ureido-2,5-dihydro-1H-imidazole-5-carboxylate. 5-Hydroxyisourate + H2O <=> 5-Hydroxy-2-oxo-4-ureido-2,5-dihydro-1H-imidazole-5-carboxylate (R06601, EC 3.5.2.17). Catalysed by 5-hydroxyisourate hydrolase: urahb (137594404), uraha (137599045).
4. 5-Hydroxy-2-oxo-4-ureido-2,5-dihydro-1H-imidazole-5-carboxylate <=> (S)-Allantoin. 5-Hydroxy-2-oxo-4-ureido-2,5-dihydro-1H-imidazole-5-carboxylate <=> (S)-Allantoin + CO2 (R06604, EC 4.1.1.97). Catalysed by 2-oxo-4-hydroxy-4-carboxy-5-ureidoimidazoline decarboxylase: urad (137587668), 137588990.
5. (S)-Allantoin <=> Allantoate. (S)-Allantoin + H2O <=> Allantoate (R02425, EC 3.5.2.5). Catalysed by allantoinase: zgc:103559 (137598998).
6. Allantoate <=> Urea. Allantoate + H2O <=> (S)-Ureidoglycolate + Urea (R02422, EC 3.5.3.4). Catalysed by allantoicase: allc (137613046).

Steroid hormone biosynthesis, cholesterol => pregnenolone => progesterone (module M00107, complete in this genome)
1. Cholesterol <=> 20alpha-Hydroxycholesterol. Cholesterol + Oxygen + 2 H+ + 2 Reduced adrenal ferredoxin <=> 20alpha-Hydroxycholesterol + H2O + 2 Oxidized adrenal ferredoxin (R01454, EC 1.14.15.6). Catalysed by cholesterol monooxygenase (side-chain-cleaving): cyp11a1.2 (137594363).
2. 20alpha-Hydroxycholesterol <=> 20alpha,22beta-Dihydroxycholesterol. 20alpha-Hydroxycholesterol + Oxygen + 2 Reduced adrenal ferredoxin + 2 H+ <=> 20alpha,22beta-Dihydroxycholesterol + H2O + 2 Oxidized adrenal ferredoxin (R04854, EC 1.14.15.6). Catalysed by cholesterol monooxygenase (side-chain-cleaving): cyp11a1.2.
3. From the substrate of step 1: Cholesterol <=> 22(R)-Hydroxycholesterol. Cholesterol + Oxygen + 2 Reduced adrenal ferredoxin + 2 H+ <=> 22(R)-Hydroxycholesterol + H2O + 2 Oxidized adrenal ferredoxin (R02723, EC 1.14.15.6). Catalysed by cholesterol monooxygenase (side-chain-cleaving): cyp11a1.2.
4. 22(R)-Hydroxycholesterol <=> 20alpha,22beta-Dihydroxycholesterol. 22(R)-Hydroxycholesterol + Oxygen + 2 Reduced adrenal ferredoxin + 2 H+ <=> 20alpha,22beta-Dihydroxycholesterol + H2O + 2 Oxidized adrenal ferredoxin (R04855, EC 1.14.15.6). Catalysed by cholesterol monooxygenase (side-chain-cleaving): cyp11a1.2.
5. 20alpha,22beta-Dihydroxycholesterol <=> Pregnenolone. 20alpha,22beta-Dihydroxycholesterol + Oxygen + 2 Reduced adrenal ferredoxin + 2 H+ <=> 4-Methylpentanal + Pregnenolone + 2 H2O + 2 Oxidized adrenal ferredoxin (R03933, EC 1.14.15.6). Catalysed by cholesterol monooxygenase (side-chain-cleaving): cyp11a1.2.
6. Pregnenolone <=> Progesterone. Pregnenolone + NAD+ <=> Progesterone + NADH + H+ (R02216, EC 1.1.1.145, 5.3.3.1). Catalysed by 3beta-hydroxy-Delta5-steroid dehydrogenase / steroid Delta-isomerase: hsd3b1 (137605353).

C19/C18-Steroid hormone biosynthesis, pregnenolone => androstenedione => estrone (module M00110, complete in this genome)
1. Pregnenolone <=> 17alpha-Hydroxypregnenolone. Pregnenolone + [Reduced NADPH---hemoprotein reductase] + Oxygen <=> 17alpha-Hydroxypregnenolone + [Oxidized NADPH---hemoprotein reductase] + H2O (R03783, EC 1.14.14.19). Catalysed by steroid 17alpha-monooxygenase / 17alpha-hydroxyprogesterone deacetylase: cyp17a2 (137590379), cyp17a1 (137603815).
2. 17alpha-Hydroxypregnenolone <=> Dehydroepiandrosterone. 17alpha-Hydroxypregnenolone + [Reduced NADPH---hemoprotein reductase] + Oxygen <=> Dehydroepiandrosterone + Acetate + [Oxidized NADPH---hemoprotein reductase] + H2O (R08517, EC 1.14.14.32). Catalysed by steroid 17alpha-monooxygenase / 17alpha-hydroxyprogesterone deacetylase: cyp17a2, cyp17a1.
3. Dehydroepiandrosterone <=> Androstenedione. Dehydroepiandrosterone + NAD+ <=> Androstenedione + NADH + H+ (R01837, EC 1.1.1.145, 5.3.3.1). Catalysed by 3beta-hydroxy-Delta5-steroid dehydrogenase / steroid Delta-isomerase: hsd3b1.
4. Androstenedione <=> 19-Hydroxyandrost-4-ene-3,17-dione. Androstenedione + [Reduced NADPH---hemoprotein reductase] + Oxygen <=> 19-Hydroxyandrost-4-ene-3,17-dione + [Oxidized NADPH---hemoprotein reductase] + H2O (R01840, EC 1.14.14.14). Catalysed by aromatase: cyp19a1b (137593357), cyp19a1a (137598600).
5. 19-Hydroxyandrost-4-ene-3,17-dione <=> 19-Oxoandrost-4-ene-3,17-dione. 19-Hydroxyandrost-4-ene-3,17-dione + [Reduced NADPH---hemoprotein reductase] + Oxygen <=> 19-Oxoandrost-4-ene-3,17-dione + [Oxidized NADPH---hemoprotein reductase] + 2 H2O (R04759, EC 1.14.14.14). Catalysed by aromatase: cyp19a1b, cyp19a1a.
6. 19-Oxoandrost-4-ene-3,17-dione <=> Estrone. 19-Oxoandrost-4-ene-3,17-dione + Oxygen + [Reduced NADPH---hemoprotein reductase] <=> Estrone + Formate + [Oxidized NADPH---hemoprotein reductase] + H2O (R02351, EC 1.14.14.14). Catalysed by aromatase: cyp19a1b, cyp19a1a.

Pyrimidine degradation, uracil => beta-alanine, thymine => 3-aminoisobutanoate (module M00046, complete in this genome)
1. Uracil <=> 5,6-Dihydrouracil. 5,6-Dihydrouracil + NADP+ <=> Uracil + NADPH + H+ (R00978, EC 1.3.1.2). Catalysed by dihydropyrimidine dehydrogenase (NADP+): dpydb (137612667).
2. 5,6-Dihydrouracil <=> 3-Ureidopropionate. 5,6-Dihydrouracil + H2O <=> 3-Ureidopropionate (R02269, EC 3.5.2.2). Catalysed by dihydropyrimidinase: dpys (137601386).
3. 3-Ureidopropionate <=> beta-Alanine. 3-Ureidopropionate + H2O <=> beta-Alanine + CO2 + Ammonia (R00905, EC 3.5.1.6). Catalysed by beta-ureidopropionase: upb1 (137591631).
4. New starting compound: Thymine <=> (R)-5,6-Dihydrothymine. (R)-5,6-Dihydrothymine + NADP+ <=> Thymine + NADPH + H+ (R01415, EC 1.3.1.2). Catalysed by dihydropyrimidine dehydrogenase (NADP+): dpydb.
5. (R)-5,6-Dihydrothymine <=> (R)-3-Ureidoisobutyrate. (R)-5,6-Dihydrothymine + H2O <=> (R)-3-Ureidoisobutyrate (R03055, EC 3.5.2.2). Catalysed by dihydropyrimidinase: dpys.
6. (R)-3-Ureidoisobutyrate <=> (R)-3-Amino-2-methylpropanoate. (R)-3-Ureidoisobutyrate + H2O <=> (R)-3-Amino-2-methylpropanoate + CO2 + Ammonia (R04666, EC 3.5.1.6). Catalysed by beta-ureidopropionase: upb1.

Tyrosine degradation, tyrosine => homogentisate (module M00044, complete in this genome)
1. L-Tyrosine <=> 3-(4-Hydroxyphenyl)pyruvate. L-Tyrosine + 2-Oxoglutarate <=> 3-(4-Hydroxyphenyl)pyruvate + L-Glutamate (R00734, EC 2.6.1.1, 2.6.1.5). Catalysed by tyrosine aminotransferase: tat; aspartate aminotransferase, cytoplasmic: got1l1 (137592568), 137600290, got1 (137603775); aspartate aminotransferase, mitochondrial: got2b (137598557). Alternatively: L-Tyrosine + H2O + Oxygen <=> 3-(4-Hydroxyphenyl)pyruvate + Ammonia + Hydrogen peroxide (R00729, EC 1.4.3.2). Catalysed by L-amino-acid oxidase: il4i1 (137596971).
2. 3-(4-Hydroxyphenyl)pyruvate <=> Homogentisate. 3-(4-Hydroxyphenyl)pyruvate + Oxygen <=> Homogentisate + CO2 (R02521, EC 1.13.11.27). Catalysed by 4-hydroxyphenylpyruvate dioxygenase: hpda (137606768).
3. Homogentisate <=> 4-Maleylacetoacetate. Homogentisate + Oxygen <=> 4-Maleylacetoacetate (R02519, EC 1.13.11.5). Catalysed by homogentisate 1,2-dioxygenase: hgd (137587942).
4. 4-Maleylacetoacetate <=> 4-Fumarylacetoacetate (R03181, EC 5.2.1.2). Catalysed by maleylacetoacetate isomerase: gstz1 (137610700).
5. 4-Fumarylacetoacetate <=> Acetoacetate + Fumarate. Acetoacetate + Fumarate <=> 4-Fumarylacetoacetate + H2O (R01364, EC 3.7.1.2). Catalysed by fumarylacetoacetase: fah (137603714).

Tetrahydrobiopterin biosynthesis, GTP => BH4 (module M00842, complete in this genome)
1. GTP <=> Formamidopyrimidine nucleoside triphosphate. GTP + H2O <=> Formamidopyrimidine nucleoside triphosphate (R00428, EC 3.5.4.16). Catalysed by GTP cyclohydrolase IA: gch2 (137588510).
2. Formamidopyrimidine nucleoside triphosphate <=> 2,5-Diaminopyrimidine nucleoside triphosphate. Formamidopyrimidine nucleoside triphosphate + H2O <=> 2,5-Diaminopyrimidine nucleoside triphosphate + Formate (R05046, EC 3.5.4.16). Catalysed by GTP cyclohydrolase IA: gch2.
3. 2,5-Diaminopyrimidine nucleoside triphosphate <=> 2,5-Diamino-6-(5'-triphosphoryl-3',4'-trihydroxy-2'-oxopentyl)-amino-4-oxopyrimidine (R05048, EC 3.5.4.16). Catalysed by GTP cyclohydrolase IA: gch2.
4. 2,5-Diamino-6-(5'-triphosphoryl-3',4'-trihydroxy-2'-oxopentyl)-amino-4-oxopyrimidine <=> 7,8-Dihydroneopterin 3'-triphosphate. 7,8-Dihydroneopterin 3'-triphosphate + H2O <=> 2,5-Diamino-6-(5'-triphosphoryl-3',4'-trihydroxy-2'-oxopentyl)-amino-4-oxopyrimidine (R04639, EC 3.5.4.16). Catalysed by GTP cyclohydrolase IA: gch2.
5. 7,8-Dihydroneopterin 3'-triphosphate <=> 6-Pyruvoyltetrahydropterin. 7,8-Dihydroneopterin 3'-triphosphate <=> 6-Pyruvoyltetrahydropterin + Triphosphate (R04286, EC 4.2.3.12). Catalysed by 6-pyruvoyltetrahydropterin/6-carboxytetrahydropterin synthase: pts (137588459).
6. 6-Pyruvoyltetrahydropterin <=> Tetrahydrobiopterin. Tetrahydrobiopterin + 2 NADP+ <=> 6-Pyruvoyltetrahydropterin + 2 NADPH + 2 H+ (R08208, EC 1.1.1.153). Catalysed by sepiapterin reductase: 137608428.

Pyrimidine deoxyribonucleotide biosynthesis, UDP => dTTP (module M00938, complete in this genome)
1. UDP <=> dUDP. Reaction R02018 (137596545, 137606148, rrm2b, 137613498, 137613666), as in step 7 of module M00053.
2. dUDP <=> dUTP. Reaction R02331 (137588794, nme7, nme3, 137609842, nme4, nme6, ak9), as in step 8 of module M00053.
3. dUTP <=> dUMP. dUTP + H2O <=> dUMP + Diphosphate (R02100, EC 3.6.1.23). Catalysed by dUTP diphosphatase: dut (137594200).
4. dUMP <=> dTMP. dUMP + 5,10-Methylenetetrahydrofolate <=> Dihydrofolate + dTMP (R02101, EC 2.1.1.45). Catalysed by thymidylate synthase: tyms (137587824).
5. dTMP <=> dTDP. ATP + dTMP <=> ADP + dTDP (R02094, EC 2.7.4.9). Catalysed by dTMP kinase: dtymk (137599344).
6. dTDP <=> dTTP. ATP + dTDP <=> ADP + dTTP (R02093, EC 2.7.4.6). Catalysed by nucleoside-diphosphate kinase: 137588794, nme7, nme3, 137609842, nme4, nme6; adenylate/nucleoside-diphosphate kinase: ak9.

CMP-Neu5Ac/Neu5Gc biosynthesis, animals, UDP-GlcNAc => CMP-Neu5Ac => CMP-Neu5Gc (module M00955, complete in this genome)
1. UDP-N-acetyl-alpha-D-glucosamine <=> N-Acetyl-D-mannosamine. UDP-N-acetyl-alpha-D-glucosamine + H2O <=> N-Acetyl-D-mannosamine + UDP (R00414, EC 3.2.1.183). Catalysed by bifunctional UDP-N-acetylglucosamine 2-epimerase / N-acetylmannosamine kinase: gne (137599649).
2. N-Acetyl-D-mannosamine <=> N-Acetyl-D-mannosamine 6-phosphate. ATP + N-Acetyl-D-mannosamine <=> ADP + N-Acetyl-D-mannosamine 6-phosphate (R02705, EC 2.7.1.60). Catalysed by bifunctional UDP-N-acetylglucosamine 2-epimerase / N-acetylmannosamine kinase: gne.
3. N-Acetyl-D-mannosamine 6-phosphate <=> N-Acetylneuraminate 9-phosphate. N-Acetylneuraminate 9-phosphate + Orthophosphate <=> N-Acetyl-D-mannosamine 6-phosphate + Phosphoenolpyruvate + H2O (R04435, EC 2.5.1.56, 2.5.1.57). Catalysed by sialic acid synthase: 137599651, 137600245.
4. N-Acetylneuraminate 9-phosphate <=> N-Acetylneuraminate. N-Acetylneuraminate 9-phosphate + H2O <=> N-Acetylneuraminate + Orthophosphate (R01805, EC 3.1.3.29). Catalysed by N-acylneuraminate-9-phosphatase: nanp (137603545).
5. N-Acetylneuraminate <=> CMP-N-acetylneuraminate. CTP + N-Acetylneuraminate <=> Diphosphate + CMP-N-acetylneuraminate (R01117, EC 2.7.7.43). Catalysed by N-acylneuraminate/3-deoxy-D-glycero-D-galacto-nononate cytidylyltransferase: cmasa (137590587).
6. CMP-N-acetylneuraminate <=> CMP-N-glycoloylneuraminate. CMP-N-acetylneuraminate + 2 Ferrocytochrome b5 + Oxygen + 2 H+ <=> CMP-N-glycoloylneuraminate + 2 Ferricytochrome b5 + H2O (R01115, EC 1.14.18.2). Catalysed by CMP-N-acetylneuraminate monooxygenase: cmah (137589447).

C19-Steroid hormone biosynthesis, pregnenolone => testosterone => dihydrotestosterone (module M00976, complete in this genome)
1. Pregnenolone <=> 17alpha-Hydroxypregnenolone. Reaction R03783 (cyp17a2, cyp17a1), as in step 1 of module M00110.
2. 17alpha-Hydroxypregnenolone <=> Dehydroepiandrosterone. Reaction R08517 (cyp17a2, cyp17a1), as in step 2 of module M00110.
3. Dehydroepiandrosterone <=> Androstenedione. Reaction R01837 (hsd3b1), as in step 3 of module M00110.
4. Androstenedione <=> Testosterone. Testosterone + NAD+ <=> Androstenedione + NADH + H+ (R01836, EC 1.1.1.239). Catalysed by 17beta-estradiol 17-dehydrogenase / 3alpha(17beta)-hydroxysteroid dehydrogenase (NAD+): hsd17b2 (137593494); 17beta-estradiol 17-dehydrogenase / 3alpha(17beta)-hydroxysteroid dehydrogenase (NAD+) / 3-oxoacyl-[acyl-carrier protein] reductase alpha subunit: hsd17b8 (137607559). Alternatively: Testosterone + NADP+ <=> Androstenedione + NADPH + H+ (R01838, EC 1.1.1.64). Catalysed by testosterone 17beta-dehydrogenase (NADP+): hsd17b3 (137593223).
5. Testosterone <=> Dihydrotestosterone. Dihydrotestosterone + NADP+ <=> Testosterone + NADPH + H+ (R02497, EC 1.3.1.22). Catalysed by 3-oxo-5-alpha-steroid 4-dehydrogenase 1: srd5a1 (137607825); 3-oxo-5-alpha-steroid 4-dehydrogenase 2: srd5a2a (137599631), srd5a2b (137604252); 3-oxo-5-alpha-steroid 4-dehydrogenase 3 / polyprenol reductase: srd5a3 (137599262).

C21-Steroid hormone biosynthesis, progesterone => cortisol/cortisone (module M00109, complete in this genome)
1. Progesterone <=> 17alpha-Hydroxyprogesterone. Progesterone + [Reduced NADPH---hemoprotein reductase] + Oxygen <=> 17alpha-Hydroxyprogesterone + [Oxidized NADPH---hemoprotein reductase] + H2O (R02211, EC 1.14.14.19). Catalysed by steroid 17alpha-monooxygenase / 17alpha-hydroxyprogesterone deacetylase: cyp17a2, cyp17a1.
2. 17alpha-Hydroxyprogesterone <=> 11-Deoxycortisol. 17alpha-Hydroxyprogesterone + [Reduced NADPH---hemoprotein reductase] + Oxygen <=> 11-Deoxycortisol + [Oxidized NADPH---hemoprotein reductase] + H2O (R03326, EC 1.14.14.16). Catalysed by steroid 21-monooxygenase: cyp21a2 (137601762).
3. 11-Deoxycortisol <=> Cortisol. 11-Deoxycortisol + 2 Reduced ferredoxin + Oxygen + 2 H+ <=> Cortisol + 2 Oxidized ferredoxin + H2O (R02843, EC 1.14.15.4). Catalysed by steroid 11beta-monooxygenase: cyp11c1 (137601281).
4. Cortisol <=> Cortisone. Cortisol + NAD+ <=> Cortisone + NADH + H+ (R02834, EC 1.1.1.-). Catalysed by corticosteroid 11-beta-dehydrogenase isozyme 2: hsd11b2 (137603256). Alternatively: Cortisol + NADP+ <=> Cortisone + NADPH + H+ (R02836, EC 1.1.1.146). Catalysed by corticosteroid 11-beta-dehydrogenase isozyme 1: hsd11b1la (137598758).

Urea cycle (module M00029, complete in this genome)
1. Ammonia <=> Carbamoyl phosphate. 2 ATP + Ammonia + CO2 + H2O <=> 2 ADP + Orthophosphate + Carbamoyl phosphate (R00149, EC 6.3.4.16). Catalysed by carbamoyl-phosphate synthase (ammonia): cps1 (137604783).
